One subsystem of AGORA2 Acinetobacter baumannii IS 143, a genome-scale metabolic model of Acinetobacter baumannii IS 143, version 2.01: 13 reactions and 8 genes.

- ATP + Cobinamide + proton ⇌ Adenosyl cobinamide + triphosphate(5-) in the cytosol. Cobinamide adenyltransferase (EC 2.5.1.17), no gene assigned.
- Adenosyl cobinamide + ATP → Adenosyl cobinamide phosphate + ADP + proton in the cytosol. Adenosyl cobinamide kinase (EC 2.7.1.156), encoded by ACINIS143_RS16110.
- Adenosyl cobinamide phosphate + GTP + proton → Adenosine-GDP-cobinamide + Diphosphate in the cytosol. Adenosyl cobinamide phosphate guanyltransferase (EC 2.7.1.156), encoded by 903911.3.2271_35.peg.
- Adenosine-GDP-cobinamide + N1-(alpha-D-ribosyl)-5,6-dimethylbenzimidazole → Adenosylcobalamin + GMP + proton in the cytosol. Adenosylcobalamin 5-phosphate synthase (EC 3.1.3.73), encoded by 903911.3.2267_37.peg.
- Adenosyl cobinamide + GTP → Adenosyl cobinamide phosphate + GDP + proton in the cytosol. Adenosyl cobinamide kinase (GTP) (EC 2.7.1.156), encoded by ACINIS143_RS16110.
- 2 S-Adenosyl-L-methionine + Coproporphyrinogen III → 2 Carbon dioxide + 2 5-Deoxyadenosine + 2 L-methionine + Protoporphyrinogen IX in the cytosol. Oxygen Independent coproporphyrinogen-III oxidase (EC 1.3.99.22), no gene assigned.
- 3 Fumarate + Protoporphyrinogen IX → Protoporphyrin + 3 Succinate in the cytosol. protoporphyrinogen oxidase (anaerobic) (EC 1.3.3.4), no gene assigned.
- ATP + Cob(I)yrinate a,c diamide + proton → Adenosyl cobyrinate diamide + triphosphate(5-) in the cytosol. cob(I)yrinic acid a,c-diamide adenosyltransferase (EC 2.5.1.17), encoded by 903911.3.281_30.peg.
- N1-(5-Phospho-alpha-D-ribosyl)-5,6-dimethylbenzimidazole + Water → hydrogenphosphate + N1-(alpha-D-ribosyl)-5,6-dimethylbenzimidazole in the cytosol. alpha-ribazole 5-phosphate phosphatase (EC 3.1.3.-), encoded by ACINIS143_RS09585 or ACINIS143_RS16100.
- S-Adenosyl-L-methionine + Uroporphyrinogen III ⇌ S-Adenosyl-L-homocysteine + proton + Precorrin 1 in the cytosol. S adenosyl L methionine uroporphyrinogen III C methyltransferase, encoded by ACINIS143_RS13140.
- S-Adenosyl-L-methionine + Precorrin 1 ⇌ S-Adenosyl-L-homocysteine + dihydrosirohydrochlorin in the cytosol. S adenosyl L methionine precorrin 1 C methyltransferase, encoded by ACINIS143_RS13140.
- dihydrosirohydrochlorin + Nicotinamide adenine dinucleotide → proton + Nicotinamide adenine dinucleotide - reduced + sirohydrochlorin in the cytosol. sirohydrochlorin dehydrogenase (NAD) (EC 1.3.1.76, 2.1.1.107), encoded by 903911.3.1661_1_2.peg or 903911.3.1661_1_2.peg.
- Fe2+ + sirohydrochlorin → 3 proton + Siroheme in the cytosol. sirohydrochlorin ferrochelatase (EC 2.1.1.107, 1.3.1.76, 4.99.1.4), encoded by ACINIS143_RS13140.

Genes: 903911.3.2271_35.peg, ACINIS143_RS16110, 903911.3.2267_37.peg, 903911.3.281_30.peg, ACINIS143_RS13140, ACINIS143_RS09585, ACINIS143_RS16100, 903911.3.1661_1_2.peg

Subsystem: Vitamin B12 metabolism